Carbohydrates and related molecules in an organism or community that the file does not name
Subsystem of ST32122_grampos_2022gapclosed (jeremymchacon/comets_protocols), a genome-scale metabolic model of an organism or community that the file does not name. It holds 16 reactions and 12 genes.
The model file names no subsystems; reactions are grouped by the subsystem or pathway that their identifiers have in BiGG, VMH, KEGG or MetaCyc, so a group may be only a fragment of its pathway.

1. Alpha amylase, EC 3.2.1.1
   Starch -> Dextrin  (extracellular space)
   Genes: ST2767719476

2. Aldehyde dehydrogenase  propanal  NAD
   H2O + Nicotinamide adenine dinucleotide + Propanal -> 2 H+ + Nicotinamide adenine dinucleotide - reduced + Propionate (n-C3:0)  (cytosol)
   Genes: G_ST2767716427 or ST2767717004

3. Aldehyde dehydrogenase  aminoacetaldehyde  NAD
   H2O + Nicotinamide adenine dinucleotide + Aminoacetaldehyde -> Glycine + H+ + Nicotinamide adenine dinucleotide - reduced  (cytosol)
   Genes: G_ST2767716427 or ST2767717004

4. Aldehyde dehydrogenase  hexanal  NAD, EC 1.2.1.3, 1.2.1.36, 1.2.1.48
   H2O + Nicotinamide adenine dinucleotide + Hexanal -> 2 H+ + Hexanoate (n-C6:0) + Nicotinamide adenine dinucleotide - reduced  (cytosol)
   Genes: G_ST2767716427 or ST2767717004

5. Arabinose reductase, EC 1.1.1.2, 1.1.1.21
   L-Arabinose + H+ + Nicotinamide adenine dinucleotide phosphate - reduced <-> Nicotinamide adenine dinucleotide phosphate + L Arabinitol  (cytosol)
   Genes: ST2767714614

6. Glucarate dehydratase, EC 4.2.1.40
   D-Glucarate -> H2O + 5 Dehydro 4 deoxy D glucarate  (cytosol)
   Genes: ST2767721912

7. 5 dehydro 4 deoxyglucarate aldolase, EC 4.1.2.20
   5 Dehydro 4 deoxy D glucarate -> Pyruvate + 2 Hydroxy 3 oxopropanoate  (cytosol)

8. 2 hydroxy 3 oxopropionate reductase  NAD, EC 1.1.1, 1.1.1.60
   (R)-Glycerate + Nicotinamide adenine dinucleotide <-> H+ + Nicotinamide adenine dinucleotide - reduced + 2 Hydroxy 3 oxopropanoate  (cytosol)
   Genes: ST2767712671

9. Gluconokinase, EC 2.7.1.12
   ATP + D Gluconate -> 6-Phospho-D-gluconate + ADP + H+  (cytosol)

10. Inositol catabolic reactions  lumped
   ATP + 2-Inosose -> ADP + Dihydroxyacetone phosphate + 2 H+ + Malonate semialdehyde  (cytosol)
   Genes: G_ST2767718795 and ST2767718796 and ST2767718798 and ST2767722156

11. Alpha N arabinofuranosidase
   3 H2O + Alpha L Arabinan -> 3 L-Arabinose  (extracellular space)
   Genes: ST2767719193

12. Methyl cis aconitase
   2-Methylcitrate <-> Methylisocitrate  (cytosol)

13. Salicin 6 phosphate glucohydrolase, EC 3.2.1.86
   H2O + Salicin 6-phosphate -> D-Glucose 6-phosphate + 2 Hydroxymethyl phenol  (cytosol)
   Genes: ST2767718876

14. Maltodextrin glucosidase  dextrin
   2 H2O + Dextrin -> 2 D-Glucose  (cytosol)

15. Beta glucosidase  methyl alpha D glucoside, EC 3.2.1.21
   H2O + Alpha Methyl D glucoside -> D-Glucose + Methanol  (extracellular space)

16. Isomaltulose synthase, EC 5.4.99.11
   Sucrose <-> Palatinose  (cytosol)